SRR9220658.asm1 (Gibbons-Lab/2021_microbiome_course_data), a genome-scale metabolic model of an organism or community that the file does not name: subsystems with one or two reactions
The model file names no subsystems; reactions are grouped by the subsystem or pathway that their identifiers have in BiGG, VMH, KEGG or MetaCyc, so a group may be only a fragment of its pathway.

Alternate Carbon
1. 1,3-propanediol dehydrogenase (13PPDH2_1)
   H+ + L-Lactaldehyde + NADPH <=> 1,3-Propanediol + NADP+  (cytosol)
   Genes: k141_123_6
2. Manose epimerase (MANE)
   D-Mannose <=> D-Glucose  (cytosol)
   Genes: k141_167_9

Pantothenate and CoA biosynthesis
1. 2-dehydropantoate formaldehyde-lyase (3-methyl-2-oxobutanoate-forming) (2DHPFALDL), EC 2.1.2.11, 4.1.2.12
   2-Dehydropantoate <=> 3-Methyl-2-oxobutanoate + Formaldehyde  (cytosol)
   Genes: k141_168_298
2. Pantoate---beta-alanine ligase (PBAL), EC 6.3.2.1
   Beta-Alanine + ATP + (R)-Pantoate => AMP + H+ + (R)-Pantothenate + Diphosphate  (cytosol)
   Genes: k141_168_297

Ubiquinone and other terpenoid-quinone biosynthesis
1. 2 succinyl 6 hydroxy 2 4 cyclohexadiene 1 carboxylate synthase (2S6HCCi), EC 2.2.1.9, 2.5.1.64, 4.1.1.71, 4.1.3.-, 4.2.99.20
   2-Oxoglutarate + H+ + Isochorismate <=> 2-Succinyl-6-hydroxy-2,4-cyclohexadiene-1-carboxylate + CO2 + Pyruvate  (cytosol)
   Genes: k141_146_208
2. R05611 (OPP)
   All-trans-Heptaprenyl diphosphate + Isopentenyl diphosphate => All-trans-Octaprenyl diphosphate + Diphosphate  (cytosol)
   Genes: k141_123_170

Alanine, aspartate and glutamate metabolism
1. 3-Aminopropanoate 2-oxoglutarate aminotransferase (3A2OA)
   2-Oxoglutarate + Beta-Alanine <=> L-Glutamate + Malonate semialdehyde  (cytosol)
   Genes: k141_145_336 or k141_27_51

Aromatic Compounds Degradation, B Ketoadipate pathway
1. 3-oxoadipate CoA-transferase (3OADPCOAT), EC 2.8.3.6
   3-Oxoadipate + Succinyl-CoA => 3-Oxoadipyl-CoA + Succinate  (cytosol)
   Genes: k141_96_29 and k141_96_30

Benzoate degradation
1. 3-oxoadipyl-CoA thiolase (3OXCOAT), EC 2.3.1.16, 2.3.1.174
   CoA + 3-Oxoadipyl-CoA => Acetyl-CoA + Succinyl-CoA  (cytosol)
   Genes: k141_145_156 or k141_184_6

Urea cycle and metabolism of amino groups
1. 4-Aminobutyraldehyde:NAD+ oxidoreductase (4ABUTD), EC 1.2.1.3
   4-Aminobutanal + H2O + NADP+ <=> 4-Aminobutanoate + 2 H+ + NADPH  (cytosol)
   Genes: k141_39_44 or k141_93_135

Cofactor and Prosthetic Group Biosynthesis, Thiamine Metabolism
1. 4 hydroxy benzyl alcohol dehydrogenase (4HBADH)
   4-Hydroxy-benzyl alcohol + NAD+ <=> 4-Hydroxybenzaldehyde + H+ + NADH  (cytosol)

PHB byosynthesis
1. Acetoacetyl CoA reductase (AACOAR_syn), EC 1.1.1.36
   Acetoacetyl-CoA + H+ + NADPH <=> (R)-3-Hydroxybutyryl-CoA + NADP+  (cytosol)
   Genes: k141_191_26

Aminosugars metabolism
1. Phosphoacetylglucosamine mutase (ACGAMPM), EC 5.4.2.3
   N-Acetyl-D-glucosamine 6-phosphate <=> N-Acetyl-D-glucosamine 1-phosphate  (cytosol)
   Genes: k141_123_159

Amino acid metabolism: Valine, Leucine and Isoleucine biosynthesis
1. Acetolactate synthase (step 2) (ACLSb)
   2-(alpha-Hydroxyethyl)thiamine diphosphate + Pyruvate => (S)-2-Acetolactate + Thiamine diphosphate  (cytosol)
   Genes: k141_168_243 or k141_168_244 or k141_168_277

Alternate Carbon, Butanediol Metabolism
1. Acetoin dehydrogenase (ACTD2)
   R Acetoin + CoA + NAD+ => Acetaldehyde + Acetyl-CoA + H+ + NADH  (cytosol)
   Genes: k141_118_59 or k141_168_279

Vitamins & Cofactor Biosynthesis
1. MNXR85327 (ADOCBIAH), EC 3.5.1.90
   Adenosyl cobinamide + H2O <=> Adenosyl-cobyric acid + 1-Aminopropan-2-ol  (cytosol)

Thiamine metabolism
1. 4 amino 5 hydroxymethyl 2 methylpyrimidine synthetase (AHMMPS)
   5-amino-1-(5-phospho-D-ribosyl)imidazole + 2 H+ => 4-Amino-5-hydroxymethyl-2-methylpyrimidine + Glycolaldehyde + Phosphate  (cytosol)
   Genes: k141_212_13
2. Thiazole synthesis from xylulose (THZSN_1)
   L-Cysteine + 1-deoxy-D-xylulose + Oxidized ferredoxin + L-Tyrosine => 4-Hydroxy-benzyl alcohol + 4-Methyl-5-(2-hydroxyethyl)-thiazole + CO2 + Reduced ferredoxin + H2O + 2 H+ + Ammonium + Pyruvate  (cytosol)
   Genes: k141_212_17

Coenzymes and prosthetic groups
1. 4 amino 5 hydroxymethyl 2 methylpyrimidine synthetase (AHMMPS_1)
   5-amino-1-(5-phospho-D-ribosyl)imidazole + H2O => 4-Amino-5-hydroxymethyl-2-methylpyrimidine + Glycolaldehyde + 0.5 O2 + Phosphate  (cytosol)
   Genes: k141_212_13
2. Biotin synthase (BTS_1), EC 2.8.1.6
   Dethiobiotin + 2 Sulfur => Biotin + Hydrogen sulfide  (cytosol)
   Genes: k141_40_31

IMP Biosynthesis
1. Phosphoribosylaminoimidazole carboxylase (AIRCr), EC 4.1.1.21
   5-amino-1-(5-phospho-D-ribosyl)imidazole + CO2 <=> 5-amino-1-(5-phospho-D-ribosyl)imidazole-4-carboxylate + H+  (cytosol)
   Genes: k141_116_12 or (k141_116_11 and k141_116_12)

Stickland Reaction
1. Branched-chain-amino-acid transaminase (ILETA2)
   (S)-3-Methyl-2-oxopentanoate + L-Glutamate <=> 2-Oxoglutarate + L-Isoleucine  (cytosol)
   Genes: k141_184_74
2. D-alanine transaminase (ALATA_D), EC 2.6.1.21
   2-Oxoglutarate + D-Alanine <=> D-Glutamate + Pyruvate  (cytosol)
   Genes: k141_146_127 or k141_184_74

Ubiquinone Biosynthesis
1. S-adenosylmethione:2-demthylmenaquinone methyltransferase (menaquinone 8) (AMMQT8)
   2-Demethylmenaquinone 8 + S-Adenosyl-L-methionine + H+ => S-Adenosyl-L-homocysteine + Menaquinol 8  (cytosol)
   Genes: k141_184_16

beta-Alanine metabolism
1. Nalpha-(beta-alanyl)-L-histidine hydrolase IR (NBAHH_ir)
   L-Carnosine + H2O => Beta-Alanine + L-Histidine  (cytosol)
   Genes: k141_190_73
2. B alanine pyruvate aminotransferase (APATr), EC 2.6.1.18
   Beta-Alanine + Pyruvate <=> L-Alanine + Malonate semialdehyde  (cytosol)
   Genes: k141_40_32

Cofactor and Prosthetic Group Biosynthesis, Pantothenate and CoA Biosynthesis
1. ATP:pantetheine-4'-phosphate adenylyltransferase (APPAT), EC 2.7.7.3
   ATP + H+ + Pantetheine 4'-phosphate => Dephospho-CoA + Diphosphate  (cytosol)
   Genes: k141_113_23

Urea cycle/amino group metabolism
1. Arginase (ARGN), EC 3.5.3.1
   L-Arginine + H2O => Ornithine + Urea  (cytosol)
   Genes: k141_145_40

ARG transport
1. Arginine/ornithine antiporter (ARGORNt7)
   L-Arginine [extracellular space] + Ornithine [cytosol] <=> L-Arginine [cytosol] + Ornithine [extracellular space]
   Genes: k141_20_7

Alternate Carbon and Nitrogen source, Ectoine Metabolism
1. DABA aminotransferase (DABAAT2)
   L-2,4-Diaminobutanoate + 2-Oxoglutarate + H+ <=> L-Aspartate 4-semialdehyde + L-Glutamate  (cytosol)
   Genes: k141_27_51
2. L aspartate semialdehyde dehydrogenase  NADP (ASPSALy)
   L-Aspartate 4-semialdehyde + H2O + NADP+ => L-Aspartate + 2 H+ + NADPH  (cytosol)
   Genes: k141_145_337

ROS Detoxification
1. Catalase (CAT), EC 1.11.1.21, 1.11.1.6
   2 Hydrogen peroxide => 2 H2O + O2  (cytosol)
   Genes: k141_167_113 or k141_93_121
2. Superoxide dismutase (SPODM), EC 1.15.1.1
   2 H+ + 2 Superoxide anion => Hydrogen peroxide + O2  (cytosol)
   Genes: k141_167_37 or k141_93_46

Glycerolipid Synthesis
1. CDAPPA HP (CDAPPA_HP), EC 3.6.1.26
   CDP-Diacylglycerol Hp specific + H2O => CMP + 2 H+ + Phosphatidic acid Hp specific  (cytosol)
   Genes: k141_167_85
2. DASYN HP (DASYN_HP), EC 2.7.7.41
   CTP + H+ + Phosphatidic acid Hp specific <=> CDP-Diacylglycerol Hp specific + Diphosphate  (cytosol)
   Genes: k141_168_337

Other Amino Acid Metabolism
1. Choline dehydrogenase (CHOLD), EC 1.1.1.1
   Choline + NAD+ => Betaine aldehyde + H+ + NADH  (cytosol)
   Genes: k141_203_179 or k141_22_20 or k141_39_45
2. NH4OH dissociation (NH4OHDs)
   H+ + Ammonium hydroxide <=> H2O + Ammonium  (cytosol)

Carbon metabolism
1. MNXR26399 (COCO2)
   Carbon monoxide + 2 Oxidized ferredoxin + H2O <=> CO2 + 2 Reduced ferredoxin + 2 H+  (cytosol)
   Genes: k141_145_117 and k141_145_119

Sulfite metabolism
1. Cyanide sulfurtransferase (CYANST), EC 2.8.1.1
   Hydrogen cyanide + Thiosulfate => H+ + Sulfite + Thiocyanate  (cytosol)
   Genes: k141_145_330 or k141_1_73 or k141_63_132 or k141_93_146
2. 3-Mercaptopyruvate:Cyanide Sulfurtransferase (HMR_6515)
   Mercaptopyruvate + Sulfite => Pyruvate + Thiosulfate  (cytosol)
   Genes: k141_93_146

UTP/CTP de novo Synthesis
1. DHORD3, EC 1.3.3.1
   (S)-Dihydroorotate + Menaquinone 6 => Menaquinol 6 + Orotate  (cytosol)
   Genes: k141_161_122

Alternate Carbon, Ascorbate and Aldarate Metabolism
1. 2 5 diketo D gluconate reductase (DKGLCNR3)
   2,5-diketo-D-gluconate + H+ + NADPH => 2-Dehydro-D-gluconate + NADP+  (cytosol)
   Genes: k141_125_28

Methionine Salvage
1. Enolase-phosphatase E1 (ENOPH), EC 3.1.3.77
   2,3-diketo-5-methylthio-1-phosphopentane + H2O => 1,2-Dihydroxy-5-(methylthio)pent-1-en-3-one + Phosphate  (cytosol)

Methane metabolism
1. Formate dehydrogenase (FDH), EC 1.2.1.2
   Formate + NAD+ => CO2 + NADH  (cytosol)
   Genes: k141_140_57 or k141_146_21 or k141_169_74 or k141_203_178 or k141_20_24 or (k141_140_57 and k141_167_27) or (k141_167_22 and k141_167_23 and k141_167_24 and k141_167_25)

Photosynthesis
1. Ferredoxin---NADP+ reductase (FNOR), EC 1.18.1.2
   2 Reduced ferredoxin + H+ + NADP+ <=> 2 Oxidized ferredoxin + NADPH  (cytosol)
   Genes: k141_118_61 or (k141_118_61 and k141_161_120)

Cholesterol metabolism
1. Farnesyltranstransferase (FRTT), EC 2.5.1.29
   Farnesyl diphosphate + Isopentenyl diphosphate => Geranylgeranyl diphosphate + Diphosphate  (cytosol)
   Genes: k141_123_170 or k141_168_335 or k141_203_72

Putative Transporters
1. D-glucarate transport via proton symport, reversible (GLCRt2r)
   D-Glucarate [extracellular space] + H+ [extracellular space] => D-Glucarate [cytosol] + H+ [cytosol]
   Genes: k141_145_209
2. 4-aminobutyrate/glutamate antiport (GLUABUTt7)
   4-Aminobutanoate [cytosol] + L-Glutamate [extracellular space] <=> 4-Aminobutanoate [extracellular space] + L-Glutamate [cytosol]
   Genes: k141_32_2

Glucan Metabolism
1. Glucan hydrolysis by beta-1,4- and beta-1,3 glucosidase (GLS)
   Beta-1,3/1,4-glucan (Barley, n=4, Glc beta1->3,4 Glc) + 3 H2O => 4 D-Glucose  (cytosol)
   Genes: k141_96_118
2. Glucan hydrolysis by beta-1,4- and beta-1,3 glucosidase (GLS2)
   Beta-1,3/1,4-glucan (Barley, n=6, Glc beta1->3,4 Glc) + 5 H2O => 6 D-Glucose  (cytosol)
   Genes: k141_96_118

Calvin cycle/Pentose phosphate pathway
1. Glyoxalase I; Ni-dependent (GLYOX_1), EC 4.4.1.5
   (R)-S-Lactoylglutathione <=> Reduced glutathione + Methylglyoxal  (cytosol)
   Genes: k141_93_41

Hydrogen production
1. Bidirectional [NiFe] Hydrogenase (H2ASE_syn), EC 1.12.1.3, 1.12.1.5
   H+ + NADPH <=> Hydrogen + NADP+  (cytosol)
   Genes: k141_146_192 and k141_161_95

Phenylacetyl-CoA pathway
1. 3-hydroxyadipyl-CoA dehydrogenase (HADPCOADH)
   (3S)-3-Hydroxyadipyl-CoA => Hydrogen + 3-Oxoadipyl-CoA  (cytosol)
   Genes: k141_145_65

Teichoic acid biosynthesis
1. Trans-hexaprenyltranstransferase (HEXTT), EC 2.5.1.-
   All trans Hexaprenyl diphosphate + Isopentenyl diphosphate => All-trans-Heptaprenyl diphosphate + Diphosphate  (cytosol)
   Genes: k141_123_170

Tyrosine metabolism
1. 2-hydroxyhepta-2,4-diene-1,7-dioate isomerase (HHDDI)
   2-Hydroxyhepta-2-4-dienedioate <=> 2-Oxohept-3-ene-1,7-dioate  (cytosol)
   Genes: k141_168_114
2. 2-oxo-hept-3-ene-1,7-dioate hydratase (OHEDH), EC 4.2.1.-
   2-Oxohept-3-ene-1,7-dioate + H2O => 2,4-Dihydroxyhept-2-enedioate  (cytosol)
   Genes: k141_168_110

Transport of unknown mechanism
1. IBTOLt
   Isobutanol [cytosol] => Isobutanol [extracellular space]
2. Inorganic phosphate exchange, diffusion (PIt)
   Phosphate [cytosol] => Phosphate [extracellular space]
   Genes: k141_137_18

Citrate cycle (TCA cycle)
1. Isocitrate dehydrogenase (NAD) (ICDHx), EC 1.1.1.286, 1.1.1.41
   Isocitrate + NAD+ <=> 2-Oxoglutarate + CO2 + NADH  (cytosol)
   Genes: k141_110_14

Fatty acid elongation
1. B-ketoacyl synthetase (palmitate, n-C16:0) (KAS8), EC 2.3.1.41, 2.3.1.85
   Acetyl-CoA + 20 H+ + 7 Malonyl CoA + 14 NADPH => 7 CO2 + 8 CoA + 6 H2O + Hexadecanoate (n-C16:0) + 14 NADP+  (cytosol)
   Genes: k141_93_367 or (k141_147_1 and k141_147_5) or (k141_147_1 and k141_147_3 and k141_147_4 and k141_27_37) or (k141_147_1 and k141_147_3 and k141_147_4 and k141_147_5 and k141_168_342 and k141_93_8)

Laminarine Metabolism
1. Laminaribiase (LMN2)
   H2O + Laminaribiose => 2 D-Glucose  (cytosol)
   Genes: k141_96_118

Membrane Metabolism
1. MCBTS3
   ATP + (R)-3-Hydroxybutanoate + 2 L-Lysine + 2 NADP+ + 3.5 O2 + Octanoyl-CoA (n-C8:0CoA) + Salicylate + L-Serine => ADP + Carboxymycobactin T (R=8 carbon, final carbon is carboxyl group) + CO2 + CoA + 5 H2O + 2 H+ + 2 NADPH + Phosphate  (cytosol)
   Genes: k141_118_147 and k141_93_366 and k141_93_367 and k141_93_370

Cofactor and Prosthetic Group Biosynthesis, Terpenoid backbone biosynthesis
1. 2-C-methyl-D-erythritol 4-phosphate cytidylyltransferase (MEPCT_1)
   2-C-methyl-D-erythritol 4-phosphate + CTP + H+ => 4-(cytidine 5'-diphospho)-2-C-methyl-D-erythritol + Diphosphate  (cytosol)
   Genes: k141_145_252

Inositol phosphate metabolism
1. Myo Inositol 1 phosphate synthase (MI1PS), EC 5.5.1.4
   D-Glucose 6-phosphate => 1D-myo-Inositol 1-phosphate  (cytosol)
   Genes: k141_146_116

1 2 Propanediol Catabolism
1. Methylmalonate-semialdehyde dehydrogenase (propanol) (MMSAD2), EC 1.2.1.87
   CoA + NAD+ + Propanal => H+ + NADH + Propanoyl-CoA  (cytosol)
   Genes: k141_146_54 or k141_203_136

Inositol Metabolism
1. Methylmalonate-semialdehyde dehydrogenase (malonic semialdehyde) (MMSAD3), EC 1.2.1.18, 1.2.1.27
   CoA + Malonate semialdehyde + NAD+ => Acetyl-CoA + CO2 + NADH  (cytosol)
   Genes: k141_146_54

Mannitol Metabolism
1. Mannitol dehydrogenase (fructose) (MNLDH2), EC 1.1.1.11, 1.1.1.67
   D-Mannitol + NAD+ => D-Fructose + H+ + NADH  (cytosol)
   Genes: k141_168_120
2. Mannitol dehydrogenase (MNLDHr), EC 1.1.1.255
   D-Mannitol + NAD+ <=> H+ + D-Mannose + NADH  (cytosol)
   Genes: k141_168_120

Cofactor biosynthesis: Folate biosynthesis
1. 5, 10 methylenetetrahydrofolate reductase NADPH (MTHFR3_1), EC 1.5.1.20
   2 H+ + 5,10-Methylenetetrahydrofolate + NADPH => 5-Methyltetrahydrofolate + NADP+  (cytosol)
   Genes: k141_169_8

Nitrite metabolism
1. NAR_syn_2
   Reduced ferredoxin + 2 H+ + Nitrate => Oxidized ferredoxin + H2O + Nitrite  (cytosol)
   Genes: k141_20_24
2. NTRARz
   Nitrate + Reduced thioredoxin => H2O + Nitrite + Oxidized thioredoxin  (cytosol)
   Genes: k141_118_127

Other
1. Ammomnium proton dissociation (NH3c)
   H+ + Ammonia <=> Ammonium  (cytosol)
   Genes: none (spontaneous)

NO3 transport
1. Nitrate transport, extracellular (NO3t)
   Nitrate [extracellular space] <=> Nitrate [cytosol]
   Genes: k141_168_108 or k141_96_2

Biomass and maintenance functions
1. Nucleoside-triphosphatase (ATP) (NTP1), EC 3.6.1.15, 3.6.1.3, 3.6.1.5, 3.6.1.8, 3.6.3.1, 3.6.3.10, 3.6.3.11, 3.6.3.12, 3.6.3.14, 3.6.3.15, 3.6.3.16, 3.6.3.17, 3.6.3.18, 3.6.3.19, 3.6.3.2, 3.6.3.20, 3.6.3.21, 3.6.3.22, 3.6.3.23, 3.6.3.24, 3.6.3.25, 3.6.3.26, 3.6.3.27, 3.6.3.28, 3.6.3.29, 3.6.3.3, 3.6.3.30, 3.6.3.31, 3.6.3.32, 3.6.3.33, 3.6.3.34, 3.6.3.35, 3.6.3.36, 3.6.3.37, 3.6.3.38, 3.6.3.39, 3.6.3.4, 3.6.3.40, 3.6.3.41, 3.6.3.42, 3.6.3.43, 3.6.3.44, 3.6.3.46, 3.6.3.47, 3.6.3.48, 3.6.3.49, 3.6.3.5, 3.6.3.50, 3.6.3.51, 3.6.3.52, 3.6.3.53, 3.6.3.54, 3.6.3.6, 3.6.3.7, 3.6.3.8, 3.6.3.9, 3.6.4.1, 3.6.4.10, 3.6.4.11, 3.6.4.12, 3.6.4.13, 3.6.4.2, 3.6.4.3, 3.6.4.4, 3.6.4.5, 3.6.4.6, 3.6.4.7, 3.6.4.8, 3.6.4.9
   ATP + H2O => ADP + H+ + Phosphate  (cytosol)
   Genes: k141_118_84 or k141_169_152
2. ATP maintenance requirement (ATPM), EC 3.6.1.15, 3.6.1.3, 3.6.1.5
   ATP + H2O => ADP + H+ + Phosphate  (cytosol)

Porphyrin and chlorophyll metabolism
1. PC2DHG
   Dihydrosirohydrochlorin + NADP+ => H+ + NADPH + Sirohydrochlorin  (cytosol)
   Genes: k141_63_183

Gluconeogenesis
1. Pyruvate dehydrogenase (lipoamide) (PDHa), EC 1.2.4.1
   H+ + Lipoamide + Pyruvate => S-Acetyldihydrolipoamide + CO2  (cytosol)
   Genes: k141_168_277 or (k141_118_26 and k141_168_277) or (k141_118_26 and k141_168_277 and k141_203_185)
2. Pyruvate dehydrogenase (dihydrolipoamide) reversible (PDHbr), EC 2.3.1.12, 2.3.1.168
   S-Acetyldihydrolipoamide + CoA <=> Acetyl-CoA + Dihydrolipoamide  (cytosol)
   Genes: k141_118_26 or k141_168_278

Phenylalanine metabolism
1. Phenethylamine oxidase (PEAMNO), EC 1.4.3.21, 1.4.3.22, 1.4.3.4, 1.4.3.6
   H2O + O2 + Phenethylamine => Hydrogen peroxide + Ammonium + Phenylacetaldehyde  (cytosol)
2. D Amino acid dehydrogenase  phe D (PHET)
   FAD + H2O + D-phenylalanine + 2 H+ => FADH2 + Ammonium + Phenylpyruvate  (cytosol)
   Genes: k141_142_55

Aromatic Compounds Degradation, Phenylacetyl CoA Catabolom
1. Phenethylamine pqq  oxidoreductase  deaminating (PEAMNO2pp)
   H2O + Phenethylamine + Pyrroloquinoline-quinone => Ammonium + Phenylacetaldehyde + Reduced pyrroloquinoline-quinone  (periplasm)

Pyruvate metabolism/TCA Reactions
1. Phosphoenolpyruvate carboxylase (PEPC)
   Bicarbonate + Phosphoenolpyruvate => Oxaloacetate + Phosphate  (cytosol)
   Genes: k141_167_126

Glyoxylate Biosynthesis
1. PHCHGS
   L 1 Pyrroline 3 hydroxy 5 carboxylate + H2O + H+ <=> L 4 Hydroxyglutamate semialdehyde  (cytosol)

Aromatic Compounds Degradation, Homogentisate pathway
1. L Phenylalanine tetrahydrobiopterinoxygen oxidoreductase  Tetrahydromonapterin (PHETHPTOX3)
   O2 + L-Phenylalanine + Tetrahydromonapterin => Dihydromonapterin + H2O + L-Tyrosine  (cytosol)

Phosphonate and phosphate metabolism
1. PHNO
   H2O + NAD+ + Phosphonate <=> 3 H+ + NADH + Phosphate  (cytosol)
   Genes: k141_169_89 or k141_169_90

CoA Biosynthesis
1. 4'-Phosphopantothenate:L-cysteine ligase (PPNCL3), EC 6.3.2.5
   D-4'-Phosphopantothenate + ATP + L-Cysteine => N-((R)-4-Phosphopantothenoyl)-L-cysteine + AMP + H+ + Diphosphate  (cytosol)
   Genes: k141_113_18

Amino acid metabolism: Proline and Arginine metabolism
1. Prolyl 4-hydroxylase (PROAKGOX1), EC 1.14.11.2
   2-Oxoglutarate + O2 + L-Proline => Trans 4 Hydroxy L proline + CO2 + Succinate  (cytosol)

Translation
1. Pseudouridylate synthase (PSUDS)
   Alpha-D-Ribose 5-phosphate + Uracil => H2O + Pseudouridine 5 phosphate  (cytosol)
   Genes: k141_147_10 or k141_168_3

Vitamin B6 metabolism
1. Pyridoxine oxidase (PYDXNO), EC 1.1.3.12, 1.4.3.5
   O2 + Pyridoxine => Hydrogen peroxide + Pyridoxal  (cytosol)
   Genes: k141_203_179
2. Pyridoxine:NADP+ 4-oxidoreductase (PYDXOR), EC 1.1.1.65
   H+ + NADPH + Pyridoxal => NADP+ + Pyridoxine  (cytosol)
   Genes: k141_203_74 or k141_93_159

Raffinose Metabolism
1. Raffinose hydrolyzing enzyme (RAFH), EC 3.2.1.26
   H2O + Raffinose => D-Fructose + Melibiose  (cytosol)
   Genes: k141_146_126

siderophore biosynthesis
1. Salicylate synthase (SALSYN), EC 4.2.99.21
   Isochorismate => Pyruvate + Salicylate  (cytosol)
   Genes: k141_93_361

superoxide radicals degradation
1. Superoxide dismutase (SPODMpp), EC 1.15.1.1
   2 H+ + 2 Superoxide anion => Hydrogen peroxide + O2  (periplasm)
   Genes: k141_93_36

FUM transport
1. Succinate:fumarate antiporter (SUCFUMt)
   Fumarate [extracellular space] + Succinate [cytosol] <=> Fumarate [cytosol] + Succinate [extracellular space]
   Genes: k141_169_129

Sulfur Cysteine and methionine metabolism
1. Ferredoxin-sulfite reductase (SULR_syn), EC 1.8.7.1
   6 Reduced ferredoxin + 8 H+ + Sulfite => 6 Oxidized ferredoxin + 3 H2O + Hydrogen sulfide  (cytosol)
   Genes: k141_145_235

Aminosugar metabolism
1. UDP-N-acetyl-D-glucosamine 2-epimerase (Hydrolysis) (UAG2EMA), EC 3.2.1.183, 5.1.3.14, 5.1.3.7
   H2O + UDP-N-acetyl-D-glucosamine <=> N-Acetyl-D-mannosamine + H+ + UDP  (cytosol)
   Genes: k141_184_59 or k141_184_61
2. UDP-N-acetylglucosamine 4-epimerase (UAG4Ei), EC 5.1.3.2, 5.1.3.7
   UDP-N-acetyl-D-glucosamine <=> UDP-N-acetyl-D-galactosamine  (cytosol)
   Genes: k141_184_59 or k141_40_47 or k141_84_28

UREA CYCLE
1. Urease (UREA), EC 3.5.1.5
   H2O + 2 H+ + Urea => CO2 + 2 Ammonium  (cytosol)
   Genes: k141_145_273